One subsystem of AGORA2 Acinetobacter calcoaceticus TG19588, a genome-scale metabolic model of Acinetobacter calcoaceticus TG19588, version 2.01: 14 reactions and 8 genes.

1. Cobinamide adenyltransferase, EC 2.5.1.17
   ATP + Cobinamide + H+ <=> Adenosyl cobinamide + triphosphate(5-)  (cytosol)

2. Adenosyl cobinamide kinase, EC 2.7.1.156
   Adenosyl cobinamide + ATP => Adenosyl cobinamide phosphate + ADP + H+  (cytosol)
   Genes: B790_RS0102105

3. Adenosyl cobinamide phosphate guanyltransferase, EC 2.7.1.156
   Adenosyl cobinamide phosphate + GTP + H+ => Adenosine-GDP-cobinamide + Diphosphate  (cytosol)
   Genes: 1221294.3.412_35.peg

4. Adenosylcobalamin 5-phosphate synthase, EC 3.1.3.73
   Adenosine-GDP-cobinamide + N1-(alpha-D-ribosyl)-5,6-dimethylbenzimidazole => Adenosylcobalamin + GMP + H+  (cytosol)
   Genes: 1221294.3.408_37.peg

5. Adenosyl cobinamide kinase (GTP), EC 2.7.1.156
   Adenosyl cobinamide + GTP => Adenosyl cobinamide phosphate + GDP + H+  (cytosol)
   Genes: B790_RS0102105

6. Coenzyme B12 biosynthesis/Uroporphyrinogen III to Coenzyme B12
   2 ATP + 2 L-glutamine + 2 H2O + Hydrogenobyrinate => 2 ADP + 2 L-glutamate + 2 H+ + Hydrogenobyrinate a,c diamide + 2 phosphate  (cytosol)
   Genes: WP_035358999.1

7. Oxygen Independent coproporphyrinogen-III oxidase, EC 1.3.99.22
   2 S-Adenosyl-L-methionine + Coproporphyrinogen III => 2 CO2 + 2 5-Deoxyadenosine + 2 L-methionine + Protoporphyrinogen IX  (cytosol)

8. protoporphyrinogen oxidase (anaerobic), EC 1.3.3.4
   3 Fumarate + Protoporphyrinogen IX => Protoporphyrin + 3 Succinate  (cytosol)

9. cob(I)yrinic acid a,c-diamide adenosyltransferase, EC 2.5.1.17
   ATP + Cob(I)yrinate a,c diamide + H+ => Adenosyl cobyrinate diamide + triphosphate(5-)  (cytosol)
   Genes: 1221294.3.3291_30.peg

10. alpha-ribazole 5-phosphate phosphatase, EC 3.1.3.-
   N1-(5-Phospho-alpha-D-ribosyl)-5,6-dimethylbenzimidazole + H2O => phosphate + N1-(alpha-D-ribosyl)-5,6-dimethylbenzimidazole  (cytosol)
   Genes: B790_RS0102095

11. S adenosyl L methionine uroporphyrinogen III C methyltransferase
   S-Adenosyl-L-methionine + Uroporphyrinogen III <=> S-Adenosyl-L-homocysteine + H+ + Precorrin 1  (cytosol)
   Genes: B790_RS0117545

12. S adenosyl L methionine precorrin 1 C methyltransferase
   S-Adenosyl-L-methionine + Precorrin 1 <=> S-Adenosyl-L-homocysteine + dihydrosirohydrochlorin  (cytosol)
   Genes: B790_RS0117545

13. sirohydrochlorin dehydrogenase (NAD), EC 1.3.1.76, 2.1.1.107
   dihydrosirohydrochlorin + NAD+ => H+ + NADH + sirohydrochlorin  (cytosol)
   Genes: 1221294.3.3442_1_2.peg or 1221294.3.3442_1_2.peg

14. sirohydrochlorin ferrochelatase, EC 2.1.1.107, 1.3.1.76, 4.99.1.4
   Fe2+ + sirohydrochlorin => 3 H+ + Siroheme  (cytosol)
   Genes: B790_RS0117545

Genes: 1221294.3.412_35.peg, B790_RS0102105, 1221294.3.408_37.peg, WP_035358999.1, 1221294.3.3291_30.peg, B790_RS0117545, B790_RS0102095, 1221294.3.3442_1_2.peg

Subsystem: Vitamin B12 metabolism